One subsystem of YH_bin_16_pep (JianfengLiu1/Biohydrogen_GEMs_iMeta), a genome-scale metabolic model of an organism or community that the file does not name: 30 reactions and 9 genes.
The model file names no subsystems; reactions are grouped by the subsystem or pathway that their identifiers have in BiGG, VMH, KEGG or MetaCyc, so a group may be only a fragment of its pathway.

1. O3-Acetyl-L-serine acetate-lyase (adding hydrogen sulfide)
   O-Acetyl-L-serine + Reduced thioredoxin + Thiosulfate -> Acetate + L-Cysteine + Sulfite + Oxidized thioredoxin + H+  (cytosol)
   Genes: YH_bin_16_GM000104

2. Aspartate transaminase
   2-Oxoglutarate + L-Cysteine -> L-Glutamate + Mercaptopyruvate  (cytosol)
   Genes: YH_bin_16_GM000573

3. Aminopeptidase
   Ala L glu L + H2O <-> L-Alanine + L-Glutamate  (cytosol)
   Genes: YH_bin_16_GM001242

4. Aminopeptidase
   Ala-Gln + H2O <-> L-Alanine + L-Glutamine  (cytosol)
   Genes: YH_bin_16_GM001242

5. Aminopeptidase
   Ala L asp L + H2O <-> L-Alanine + L-Aspartate  (cytosol)
   Genes: YH_bin_16_GM001242

6. Aminopeptidase
   H2O + H+ + Met L ala L C8H16N2O3S <-> L-Alanine + L-Methionine  (cytosol)
   Genes: YH_bin_16_GM001242

7. Aminopeptidase
   Ala-L-Thr-L + H2O <-> L-Alanine + L-Threonine  (cytosol)
   Genes: YH_bin_16_GM001242

8. Aminopeptidase
   L-alanylglycine + H2O <-> L-Alanine + Glycine  (cytosol)
   Genes: YH_bin_16_GM001242

9. Aminopeptidase
   Ala-Leu + H2O <-> L-Alanine + L-Leucine  (cytosol)
   Genes: YH_bin_16_GM001242

10. Aminopeptidase
   Ala-His + H2O <-> L-Alanine + L-Histidine  (cytosol)
   Genes: YH_bin_16_GM001242

11. Gly-Leu aminopeptidase
   Gly-Leu + H2O <-> Glycine + L-Leucine + H+  (cytosol)
   Genes: YH_bin_16_GM001242

12. Aminopeptidase
   Gly asn L + H2O <-> L-Asparagine + Glycine  (cytosol)
   Genes: YH_bin_16_GM001242

13. Aminopeptidase
   Gly asp L + H2O <-> L-Aspartate + Glycine  (cytosol)
   Genes: YH_bin_16_GM001242

14. Argininosuccinate synthase, reversible
   L-Aspartate + ATP + L-Citrulline -> AMP + N(omega)-(L-Arginino)succinate + Diphosphate + H+  (cytosol)
   Genes: YH_bin_16_GM001513

15. Aminopeptidase
   Gly-Gln + H2O <-> L-Glutamine + Glycine  (cytosol)
   Genes: YH_bin_16_GM001242

16. Carbamoyl-phosphate synthase (glutamine-hydrolysing)
   2 ATP + L-Glutamine + H2O + Bicarbonate -> 2 ADP + Carbamoyl phosphate + L-Glutamate + 2 H+ + Phosphate  (cytosol)
   Genes: YH_bin_16_GM001245 and YH_bin_16_GM001246

17. Ornithine carbamoyltransferase
   Carbamoyl phosphate + Ornithine <-> L-Citrulline + H+ + Phosphate  (cytosol)
   Genes: YH_bin_16_GM001355

18. Aminopeptidase
   Gly glu L + H2O <-> L-Glutamate + Glycine  (cytosol)
   Genes: YH_bin_16_GM001242

19. Aminopeptidase
   Gly-Met + H2O <-> Glycine + L-Methionine  (cytosol)
   Genes: YH_bin_16_GM001242

20. Gly-Cys aminopeptidase
   Gly-Cys + H2O <-> L-Cysteine + Glycine + H+  (cytosol)
   Genes: YH_bin_16_GM001242

21. Gly-Phe aminopeptidase
   Gly-Phe + H2O <-> Glycine + L-Phenylalanine + H+  (cytosol)
   Genes: YH_bin_16_GM001242

22. Gly-Try aminopeptidase
   Gly-Tyr + H2O <-> Glycine + L-Tyrosine + H+  (cytosol)
   Genes: YH_bin_16_GM001242

23. Aminopeptidase
   Gly pro L C7H12N2O3 + H2O -> Glycine + H+ + L-Proline  (cytosol)
   Genes: YH_bin_16_GM001242

24. Aminopeptidase
   H2O + Proline-histidine-glutamine tripeptide -> L-Glutamate + L-Histidine + L-Proline  (cytosol)
   Genes: YH_bin_16_GM001242

25. Aminopeptidase
   H2O + Lysine-glutamine-glycine tripeptide -> L-Glutamate + Glycine + L-Lysine  (cytosol)
   Genes: YH_bin_16_GM001242

26. Aminopeptidase
   Glycine-glycine-glutamine tripeptide + H2O -> L-Glutamine + 2 Glycine  (cytosol)
   Genes: YH_bin_16_GM001242

27. Aminopeptidase
   H2O + Serine-glutamine-glycine tripeptide -> L-Glutamate + Glycine + L-Serine  (cytosol)
   Genes: YH_bin_16_GM001242

28. Phosphoribosyl-ATP pyrophosphatase
   H2O + 1-(5-Phosphoribosyl)-ATP -> Diphosphate + 1-(5-Phosphoribosyl)-AMP + H+  (cytosol)
   Genes: YH_bin_16_GM000621

29. Threonine synthase
   H2O + O-Phospho-L-homoserine -> Phosphate + L-Threonine  (cytosol)
   Genes: YH_bin_16_GM000177

30. Shikimate kinase
   ATP + Shikimate -> ADP + Shikimate 5-phosphate  (cytosol)

Subsystem: Amino Acid Metabolism